output_orthofinder_from_IAI1 (PaulineGHG/aucomana): (5Z)-dodecenoate biosynthesis I
Organism: an organism or community that the file does not name
6 reactions and 7 genes.

- a (3R)-3-hydroxydecanoyl-[acp] -> a (2E)-dec-2-enoyl-[acp] + H2O in the cytosol. beta-hydroxydecanoyl thioester dehydrase, encoded by EcHS_A1063.
- a (2E)-dec-2-enoyl-[acp] <-> a (3Z)-dec-3-enoyl-[acp] in the cytosol. beta-hydroxydecanoyl thioester dehydrase, encoded by EcHS_A1063.
- a (3Z)-dec-3-enoyl-[acp] + a malonyl-[acp] + H+ -> a (5Z)-3-oxododec-5-enoyl-[acp] + a soluble [acyl-carrier protein] + CO2 in the cytosol. 3-oxoacyl-[acyl-carrier-protein] synthase II, encoded by (EcHS_A1217) or (EcHS_A1213) or (EcHS_A2474).
- a (5Z)-3-oxododec-5-enoyl-[acp] + NADPH + H+ -> a (3R,5Z)-3-hydroxydodec-5-enoyl-[acp] + NADP+ in the cytosol. 3-oxoacyl-[acyl-carrier-protein] reductase, encoded by EcHS_A1215.
- a (3R,5Z)-3-hydroxydodec-5-enoyl-[acp] -> H2O + a (2E,5Z)-dodeca-3,5-dienoyl-[acp] in the cytosol. beta-hydroxydecanoyl thioester dehydrase, encoded by (EcHS_A1063) or (EcHS_A0182).
- a (2E,5Z)-dodeca-3,5-dienoyl-[acp] + NADH + H+ -> NAD+ + a (5Z)-dodec-5-enoyl-[acp] in the cytosol. enoyl-[acyl-carrier-protein] reductase, NADH-dependent, encoded by EcHS_A1401.

Genes: EcHS_A1063, EcHS_A1217, EcHS_A1213, EcHS_A2474, EcHS_A1215, EcHS_A0182, EcHS_A1401